# Cardiolipin Biosynthesis CL(18:2(9Z,12Z)/20:4(5Z,8Z,11Z,14Z)/22:5(7Z,10Z,13Z,16Z,19Z)/20:5(5Z,8Z,11Z,14Z,17Z)) (SMP0658311)

Organism: Rattus norvegicus
Category: Metabolite Pathway / Metabolic

## Summary
Cardiolipin (CL) is an important component of the inner mitochondrial membrane where it constitutes about 20% of the total lipid composition. It is essential for the optimal function of numerous enzymes that are involved in mitochondrial energy metabolism (Wikipedia). Cardiolipin biosynthesis occurs mainly in the mitochondria, but there also exists an alternative synthesis route for CDP-diacylglycerol that takes place in the endoplasmic reticulum. This second route may supplement this pathway. All membrane-localized enzymes are coloured dark green in the image. First, dihydroxyacetone phosphate (or glycerone phosphate) from glycolysis is used by the cytosolic enzyme glycerol-3-phosphate dehydrogenase [NAD(+)] to synthesize sn-glycerol 3-phosphate. Second, the mitochondrial outer membrane enzyme glycerol-3-phosphate acyltransferase esterifies an acyl-group to the sn-1 position of sn-glycerol 3-phosphate to form 1-acyl-sn-glycerol 3-phosphate (lysophosphatidic acid or LPA). Third, the enzyme 1-acyl-sn-glycerol-3-phosphate acyltransferase converts LPA into phosphatidic acid (PA or 1,2-diacyl-sn-glycerol 3-phosphate) by esterifying an acyl-group to the sn-2 position of the glycerol backbone. PA is then transferred to the inner mitochondrial membrane to continue cardiolipin synthesis. Fourth, magnesium-dependent phosphatidate cytidylyltransferase catalyzes the conversion of PA into CDP-diacylglycerol. Fifth, CDP-diacylglycerol--glycerol-3-phosphate 3-phosphatidyltransferase synthesizes phosphatidylglycerophosphate (PGP). Sixth, phosphatidylglycerophosphatase and protein-tyrosine phosphatase dephosphorylates PGP to form phosphatidylglycerol (PG). Last, cardiolipin synthase catalyzes the synthesis of cardiolipin by transferring a phosphatidyl group from a second CDP-diacylglycerol to PG. It requires a divalent metal cation cofactor.

## References
PMID 15057822, PMID 22673903, PMID 15489334, PMID 15632090